Path2Models BMID000000140550: Glutathione metabolism
Organism: Sphingomonas wittichii (strain RW1 / DSM 6014 / JCM 10273)
21 reactions and 58 genes.
The model assigns no subsystems; reactions are grouped by the KEGG pathway of their KEGG reaction, so a group may be only a fragment of its pathway. Arrows are two-way because the pipeline did not curate directions.

1. D-glucose-6-phosphate:NADP+ 1-oxidoreductase, EC 1.1.1.49
   H(+) + 6-O-phosphono-D-glucono-1,5-lactone + NADPH <-> NADP(+) + beta-D-glucose 6-phosphate(2-)  (intracellular)
   Genes: Swit_1623 or Swit_2887 or MetaCyc_GHZK_1644_MONOMER or MetaCyc_GHZK_2921_MONOMER

2. Isocitrate:NADP+ oxidoreductase (decarboxylating), EC 1.1.1.42
   CO(2) + 2-oxoglutarate + NADPH <-> NADP(+) + isocitrate(3-)  (intracellular)
   Genes: Swit_0457

3. glutathione:NADP+ oxidoreductase, EC 1.6.4.2, 1.8.1.7
   H(+) + glutathione disulfide(2-) + NADPH <-> NADP(+) + 2 glutathione  (intracellular)
   Genes: Swit_2722 or MetaCyc_GHZK_2756_MONOMER

4. glutathione:hydrogen-peroxide oxidoreductase, EC 1.11.1.9
   hydrogen peroxide + 2 glutathione <-> glutathione disulfide(2-) + 2 H2O  (intracellular)
   Genes: Swit_1199 or Swit_4077 or MetaCyc_GHZK_1216_MONOMER or MetaCyc_GHZK_4126_MONOMER

5. glutathione:lipid-hydroperoxide oxidoreductase, EC 1.11.1.12
   lipid + glutathione disulfide(2-) + 2 H2O <-> alkyl hydroperoxide + 2 glutathione  (intracellular)
   Genes: MetaCyc_GHZK_1216_MONOMER

6. gamma-L-glutamyl-L-cysteine:glycine ligase (ADP-forming), EC 6.3.2.3
   H(+) + glutathione + ADP + phosphate <-> glycine + ATP + L-gamma-glutamyl-L-cysteinate(1-)  (intracellular)
   Genes: Swit_0573 or MetaCyc_GHZK_584_MONOMER

7. L-glutamate:L-cysteine gamma-ligase (ADP-forming), EC 6.3.2.2
   H(+) + L-gamma-glutamyl-L-cysteinate(1-) + ADP + phosphate <-> ATP + L-cysteine zwitterion + L-glutamate  (intracellular)
   Genes: Swit_2364 or MetaCyc_GHZK_2387_MONOMER

8. L-cysteinylglycine dipeptidase, EC 3.4.11.1, 3.4.11.2, 3.4.11.23, 3.4.13.-, 3.4.13.18, 3.4.13.3
   H2O + L-cysteinylglycine <-> glycine + L-cysteine zwitterion  (intracellular)
   Genes: Swit_2754 or Swit_0098 or Swit_0412 or MetaCyc_GHZK_2788_MONOMER

9. R04951, EC 3.4.11.1, 3.4.11.2, 3.4.11.23, 3.4.13.-
   H2O + R-S-Cysteinylglycine <-> S-alkyl-L-cysteine + glycine  (intracellular)
   Genes: Swit_2754 or Swit_0098 or Swit_0412

10. (5-Glutamyl)-peptide:amino-acid 5-glutamyltransferase, EC 2.3.2.2
   H2O + R-S-Glutathione <-> H(+) + R-S-Cysteinylglycine + L-glutamate  (intracellular)
   Genes: Swit_1433 or Swit_2655 or Swit_4426

11. glutathione gamma-glutamylaminopeptidase, EC 2.3.2.2, 3.4.11.4, 3.4.19.13
   H2O + glutathione <-> L-cysteinylglycine + L-glutamate  (intracellular)
   Genes: Swit_1433 or Swit_2655 or Swit_4426

12. glutathione:L-amino-acid 5-glutamyltransferase, EC 2.3.2.2
   H(+) + an L-amino acid + glutathione <-> 5-L-glutamyl amino acid + L-cysteinylglycine  (intracellular)
   Genes: Swit_1433 or Swit_2655 or Swit_4426 or MetaCyc_GHZK_1452_MONOMER or MetaCyc_GHZK_2689_MONOMER or MetaCyc_GHZK_4475_MONOMER

13. (5-L-Glutamyl)-L-amino-acid 5-glutamyltransferase (cyclizing), EC 2.3.2.4
   H(+) + an L-amino acid + 5-oxo-L-prolinate <-> 5-L-glutamyl amino acid  (intracellular)

14. 5-oxo-L-proline amidohydrolase (ATP-hydrolysing), EC 3.5.2.9
   2 H2O + ATP + 5-oxo-L-prolinate <-> H(+) + ADP + L-glutamate + phosphate  (intracellular)
   Genes: Swit_4343 or MetaCyc_GHZK_4132_MONOMER or MetaCyc_GHZK_4246_MONOMER or MetaCyc_GHZK_482_MONOMER or MetaCyc_GHZK_483_MONOMER or MetaCyc_GHZK_1739_MONOMER or MetaCyc_GHZK_1740_MONOMER or MetaCyc_GHZK_2056_MONOMER or MetaCyc_GHZK_2105_MONOMER or MetaCyc_GHZK_2106_MONOMER or MetaCyc_GHZK_3110_MONOMER or MetaCyc_GHZK_3693_MONOMER or MetaCyc_GHZK_3694_MONOMER or MetaCyc_GHZK_4193_MONOMER or MetaCyc_GHZK_4194_MONOMER or MetaCyc_GHZK_4275_MONOMER or MetaCyc_GHZK_4276_MONOMER or MetaCyc_GHZK_4393_MONOMER

15. RX:glutathione R-transferase, EC 2.5.1.18
   hexyl group + R-S-Glutathione <-> glutathione + RX  (intracellular)
   Genes: Swit_0017 or Swit_0145 or Swit_0234 or Swit_0510 or Swit_0847 or Swit_2245 or Swit_2570 or Swit_2883 or Swit_3457 or Swit_3619 or Swit_4120 or Swit_4163 or Swit_4722

16. 6-phospho-D-gluconate:NADP+ 2-oxidoreductase, EC 1.1.1.43
   H(+) + 6-phospho-2-dehydro-D-gluconate(3-) + NADPH <-> 6-phosphonatooxy-D-gluconate + NADP(+)  (intracellular)

17. 6-phospho-D-gluconate:NADP+ 2-oxidoreductase (decarboxylating), EC 1.1.1.-, 1.1.1.44
   CO(2) + D-ribulose 5-phosphate(2-) + NADPH <-> 6-phosphonatooxy-D-gluconate + NADP(+)  (intracellular)

18. L-ornithine carboxy-lyase (putrescine-forming), EC 4.1.1.17
   H(+) + L-ornithinium(1+) <-> putrescine + CO(2)  (intracellular)
   Genes: Swit_4664

19. S-adenosylmethioninamine:putrescine 3-aminopropyltransferase, EC 2.5.1.16
   H(+) + spermidine(3+) + 5'-S-methyl-5'-thioadenosine <-> putrescine + S-adenosylmethioninaminium  (intracellular)
   Genes: Swit_5272

20. S-adenosylmethioninamine:spermidine 3-aminopropyltransferase, EC 2.5.1.16, 2.5.1.22
   H(+) + 5'-S-methyl-5'-thioadenosine + spermine(4+) <-> spermidine(3+) + S-adenosylmethioninaminium  (intracellular)
   Genes: Swit_5272

21. S-adenosylmethioninamine:cadaverine 3-aminopropyltransferase, EC 2.5.1.16
   H(+) + 5'-S-methyl-5'-thioadenosine + aminopropylcadaverine <-> S-adenosylmethioninaminium + cadaverine  (intracellular)
   Genes: Swit_5272